Phenylalanine metabolism in Parabacteroides goldsteinii (metagenomic species pangenome msp_0028)
Subsystem of Gut microbiome atlas model msp_0028, a genome-scale metabolic model of Parabacteroides goldsteinii (metagenomic species pangenome msp_0028). It holds 8 reactions.
The model file names no subsystems; reactions are grouped by the subsystem or pathway that their identifiers have in BiGG, VMH, KEGG or MetaCyc, so a group may be only a fragment of its pathway.

1. L-Phenylalanine:2-oxoglutarate aminotransferase (rxn00493), EC 2.6.1.1, 2.6.1.1, 2.6.1.9, 2.6.1.5, 2.6.1.57, 2.6.1.58, 2.6.1.9
   2-Oxoglutarate + L-Phenylalanine <-> L-Glutamate + Phenylpyruvate  (cytosol)

2. S-Adenosyl-L-methionine:caffeoyl-CoA 3-O-methyltransferase (rxn01426), EC 2.1.1.104
   S-Adenosyl-L-methionine + Caffeoyl-CoA -> S-Adenosyl-homocysteine + H+ + Feruloyl-CoA  (cytosol)

3. Phenylpropanoate:NAD+ delta2-oxidoreductase (rxn01610), EC 1.3.1.31
   NADH + H+ + (E)-Cinnamate -> NAD + Phenylpropanoate  (cytosol)

4. Phenylglyoxylate:NAD+ oxidoreductase (rxn01772), EC 1.2.1.58
   NAD + CoA + Benzoylformate -> NADH + CO2 + Benzoyl-CoA  (cytosol)

5. 2-phenylacetamide amidohydrolase (rxn01843), EC 3.5.1.4
   H2O + H+ + 2-Phenylacetamide <-> NH3 + PACT  (cytosol)

6. Phenylacetate:CoA ligase (rxn01842), EC 6.2.1.30
   ATP + CoA + PACT -> PPi + AMP + Phenylacetyl-CoA  (cytosol)

7. (S)-3-hydroxyacyl-CoA:NAD+ oxidoreductase (rxn04750), EC 1.1.1.35
   NADH + H+ + 3-Oxoadipyl-CoA -> NAD + (3S)-3-Hydroxyadipyl-CoA  (cytosol)

8. (3S)-3-hydroxyacyl-CoA hydro-lyase (rxn04751), EC 4.2.1.17
   H2O + 5-Carboxy-2-pentenoyl-CoA -> (3S)-3-Hydroxyadipyl-CoA  (cytosol)